Skeletal Muscle ['T1(81414)'] (ACabbia/tissueModels-distance): Arginine and proline metabolism
Organism: an organism or community that the file does not name
14 reactions and 11 genes.
The model file names no subsystems; reactions are grouped by the subsystem or pathway that their identifiers have in BiGG, VMH, KEGG or MetaCyc, so a group may be only a fragment of its pathway.

1. Aminobutyraldehyde dehydrogenase (ABUTD), EC 1.2.1.-, 1.2.1.19, 1.2.1.3
   4-ammoniobutanal + water + NAD(1-) => gamma-aminobutyric acid + 2 proton + NADH(2-)  (cytoplasm)
   Genes: HGNC:412

2. adenosylmethionine decarboxylase (ADMDC), EC 4.1.1.50
   S-adenosyl-L-methionine + proton => S-adenosylmethioninaminium + carbon dioxide  (cytoplasm)
   Genes: HGNC:457

3. spermidine synthase (SPMS), EC 2.5.1.16
   S-adenosylmethioninaminium + 1,4-butanediammonium => 5'-S-methyl-5'-thioadenosine + proton + spermidine(3+)  (cytoplasm)
   Genes: HGNC:11296

4. arginine decarboxylase (m) (ARGDCm), EC 4.1.1.19
   L-argininium(1+) + proton => agmatinium(2+) + carbon dioxide  (mitochondrion)
   Genes: HGNC:29957

5. agmatinase (m) (AGMTm), EC 3.5.3.11
   agmatinium(2+) + water => 1,4-butanediammonium + Urea  (mitochondrion)
   Genes: HGNC:18407

6. argininosuccinate synthase (ARGSS), EC 6.3.4.5
   L-aspartate(1-) + ATP(4-) + L-citrulline => AMP(2-) + (N(omega)-L-arginino)succinate(1-) + proton + diphosphate(3-)  (cytoplasm)
   Genes: HGNC:758

7. argininosuccinate lyase (ARGSL), EC 4.3.2.1
   (N(omega)-L-arginino)succinate(1-) <=> L-argininium(1+) + fumarate(2-)  (cytoplasm)
   Genes: HGNC:746

8. Ornithine Decarboxylase (ORNDC), EC 4.1.1.17
   proton + ornithine => carbon dioxide + 1,4-butanediammonium  (cytoplasm)
   Genes: HGNC:8109

9. L-1-pyrroline-3-hydroxy-5-carboxylate dehydrogenase (PHCDm), EC 1.2.1.88, 1.5.1, 1.5.1.12
   (3R,5S)-1-pyrroline-3-hydroxy-5-carboxylic acid + 2 water + NAD(1-) => erythro-4-hydroxy-L-glutamate(1-) + proton + NADH(2-)  (mitochondrion)
   Genes: HGNC:406

10. L-erythro-4-Hydroxyglutamate:2-oxoglutarate aminotransferase 2, mitochondrial (EHGLAT2m)
   erythro-4-hydroxy-L-glutamate(1-) + oxaloacetate(2-) => 4-hydroxy-2-oxoglutarate(2-) + L-aspartate(1-)  (mitochondrion)
   Genes: HGNC:4433

11. 2-dehydro-3-deoxy-phosphogluconate aldolase, mitochondrial (DDPGAm), EC 4.1.3.16, 4.1.3.42
   4-hydroxy-2-oxoglutarate(2-) <=> glyoxylate + pyruvate  (mitochondrion)

12. L-erythro-4-Hydroxyglutamate:2-oxoglutarate aminotransferase, mitochondrial (EHGLATm), EC 2.6.1.23
   2-oxoglutarate(2-) + erythro-4-hydroxy-L-glutamate(1-) => 4-hydroxy-2-oxoglutarate(2-) + L-glutamate(1-)  (mitochondrion)
   Genes: HGNC:4433

13. pyrroline-5-carboxylate reductase (m) (P5CRm), EC 1.5.1.2
   1-pyrroline-5-carboxylate + 2 proton + NADPH(4-) => NADP(3-) + L-proline  (mitochondrion)
   Genes: HGNC:9721

14. L-1-Pyrroline-3-hydroxy-5-carboxylate:NADP+ oxidoreductase Arginine and proline metabolism EC:1.5.1.12 (r0686), EC 1.2.1.88
   (3R,5S)-1-pyrroline-3-hydroxy-5-carboxylic acid + 2 water + NADP(3-) => erythro-4-hydroxy-L-glutamate(1-) + proton + NADPH(4-)  (mitochondrion)
   Genes: HGNC:406